De Novo Triacylglycerol Biosynthesis TG(a-21:0/i-21:0/i-19:0) (SMP0038672, PW039576)

Organism: Homo sapiens
Category: Metabolic

Description:
A triglyceride (TG, triacylglycerol, TAG, or triacylglyceride) is an ester derived from glycerol and three fatty acids. Triglycerides are the main constituents of body fat in humans and other animals, as well as vegetable fat. They are also present in the blood to enable the bidirectional transference of adipose fat and blood glucose from the liver, and are a major component of human skin oils. (Wikipedia) De novo biosynthesis of triglycerides is also known as the phosphatidic acid pathway, and it is mainly associated with the liver and adipose tissue. All membrane-localized enzymes are coloured dark green in the image. First, dihydroxyacetone phosphate (or glycerone phosphate) from glycolysis is used by the cytosolic enzyme glycerol-3-phosphate dehydrogenase [NAD(+)] to synthesize sn-glycerol 3-phosphate. Second, the mitochondrial outer membrane enzyme glycerol-3-phosphate acyltransferase esterifies an acyl-group to the sn-1 position of sn-glycerol 3-phosphate to form 1-acyl-sn-glycerol 3-phosphate (lysophosphatidic acid or LPA). The next three steps are localized to the endoplasmic reticulum membrane. The enzyme 1-acyl-sn-glycerol-3-phosphate acyltransferase converts LPA into phosphatidic acid (1,2-diacyl-sn-glycerol 3-phosphate) by esterifying an acyl-group to the sn-2 position of the glycerol backbone. Next, magnesium-dependent phosphatidate phosphatase catalyzes the conversion of phosphatidic acid into diacylglycerol. Last, the enzyme diacylglycerol O-acyltransferase synthesizes triacylglycerol from diacylglycerol and a fatty acyl-CoA.

Proteins:
Glycerol-3-phosphate acyltransferase 1, mitochondrial (GPAM, Q9HCL2); Glycerol-3-phosphate dehydrogenase [NAD(+)], cytoplasmic (GPD1, P21695); 1-acyl-sn-glycerol-3-phosphate acyltransferase alpha (AGPAT1, Q99943); Diacylglycerol O-acyltransferase 1 (DGAT1, O75907); Phosphatidate phosphatase LPIN1 (LPIN1, Q14693)

Metabolites:
Anteisoheneicosanoyl-CoA; Coenzyme A; DG(a-21:0/i-21:0/0:0); Dihydroxyacetone phosphate; Glycerol 3-phosphate; Hydrogen Ion; Isoheneicosanoyl-CoA; Isononadecanoyl-CoA; LPA(a-21:0/0:0); NAD; NADH; PA(a-21:0/i-21:0); Phosphate; TG(a-21:0/i-21:0/i-19:0); Water

Steps:
1. NADH + Dihydroxyacetone phosphate + Hydrogen Ion => NAD + Glycerol 3-phosphate; catalyst: Glycerol-3-phosphate dehydrogenase [NAD(+)], cytoplasmic (GPD1)
2. Anteisoheneicosanoyl-CoA + Glycerol 3-phosphate => Coenzyme A + LPA(a-21:0/0:0); catalyst: Glycerol-3-phosphate acyltransferase 1, mitochondrial (GPAM)
3. Isoheneicosanoyl-CoA + LPA(a-21:0/0:0) => Coenzyme A + PA(a-21:0/i-21:0); catalyst: 1-acyl-sn-glycerol-3-phosphate acyltransferase alpha (AGPAT1)
4. Water + PA(a-21:0/i-21:0) => DG(a-21:0/i-21:0/0:0) + Phosphate; catalyst: Phosphatidate phosphatase LPIN1 (LPIN1)
5. DG(a-21:0/i-21:0/0:0) + Isononadecanoyl-CoA => Coenzyme A + TG(a-21:0/i-21:0/i-19:0); catalyst: Diacylglycerol O-acyltransferase 1 (DGAT1)

Linked pathways:
Glycolysis via Dihydroxyacetone phosphate

References:
PMID 18238778, PMID 21873652, PMID 16214399, PMID 8944226, PMID 24549054, PMID 7772607, PMID 14702039, PMID 17974005